1167628.4 (emmamglass/ProbioticsAndWomensHealth): Chloroalkane and chloroalkene degradation
Organism: Actinomyces massiliensis 4401292
5 reactions and 6 genes.
The model file names no subsystems; reactions are grouped by the subsystem or pathway that their identifiers have in BiGG, VMH, KEGG or MetaCyc, so a group may be only a fragment of its pathway.
Gene identifiers with a prefix, such as dia:Dtpsy_1592, appear to be sequence matches in KEGG and can belong to other species.

1. cis-1,3-Dichloropropene chlorohydrolase (rxn03669_c), EC 3.8.1.5
   cis-1,3-Dichloropropene + H2O ⇌ H+ + Cl- + cis-3-Chloro-2-propene-1-ol  (cytosol)
   Genes: dia:Dtpsy_1592

2. 1,2-Dichloroethane halidohydrolase (rxn03596_c), EC 3.8.1.5
   Dutch liquid + H2O ⇌ 2-Chloroethanol + H+ + Cl-  (cytosol)
   Genes: dia:Dtpsy_1592

3. trans-1,3-Dichloropropene chlorohydrolase (rxn03668_c), EC 3.8.1.5
   trans-1,3-Dichloropropene + H2O ⇌ trans-3-Chloro-2-propene-1-ol + H+ + Cl-  (cytosol)
   Genes: dia:Dtpsy_1592

4. cis-3-Chloro-2-propene-1-ol:NAD+ oxidoreductase (rxn14089_c), EC 1.1.1.1
   cis-3-Chloro-2-propene-1-ol + NAD ⇌ cis-3-Chloroallyl aldehyde + NADH + H+  (cytosol)
   Genes: bll:BLJ_0603 or reh:H16_B1699 or nzo:SAMEA4504057_0298

5. Reduced Ferredoxin:Acetylene Oxidoreductase (Atp-Hydrolysing) (rxn06926_c), EC 1.18.6.1
   Ethyne + H2O + ATP + H+ + Reducedferredoxin ⇌ Ethylene + ADP + Phosphate + Oxidizedferredoxin  (cytosol)
   Genes: rpa:RPA2353 or rsq:Rsph17025_0774